AGORA2 Enterococcus faecalis UAA943: Valine, leucine, and isoleucine metabolism
Organism: Enterococcus faecalis UAA943
16 reactions and 8 genes.

1. (S)-2-methylbutanoyl-CoA:enzyme N6-(dihydrolipoyl)lysine S-(2-methylbutanoyl)transferase (2MEBCOADH), EC 2.3.1.168
   2-methylbutanoyl-CoA(4-) + dihydrolipoamide <-> S-(2-Methylbutanoyl)-dihydrolipoamide + CoA  (cytosol)
   Genes: SCU_RS11220

2. 3-methylbutanoyl-CoA:enzyme N6-(dihydrolipoyl)lysine (3MEBCOADH), EC 2.3.1.168
   dihydrolipoamide + Isovaleryl-CoA <-> S-(2-Methylbutanoyl)-dihydrolipoamide + CoA  (cytosol)
   Genes: SCU_RS11220

3. LPAMMBT2, EC 1.2.4.4
   2-Methyl-1-hydroxybutyl-TPP + lipoamide <-> S-(2-Methylbutanoyl)-dihydrolipoamide + Thiamine diphosphate  (cytosol)
   Genes: SCU_RS11230 and SCU_RS11225

4. Branched-chain alpha-keto acid dehydrogenase, E1 component, beta subunit (EC 1.2.4.4) (3MOBDC2)
   3-methyl-2-oxobutanoate + H+ + Thiamine diphosphate -> 2-Methyl-1-hydroxypropyl-TPP + CO2  (cytosol)
   Genes: SCU_RS11225 and SCU_RS11230

5. LPAMMPT, EC 1.2.4.4
   2-Methyl-1-hydroxypropyl-TPP + lipoamide <-> S-(2-Methylpropanoyl)-dihydrolipoamide + Thiamine diphosphate  (cytosol)
   Genes: SCU_RS11230 and SCU_RS11225

6. 2-methylpropanoyl-coa[c]:enzyme N6-(dihydrolipoyl)lysine (DHLCOALT), EC 2.3.1.168
   dihydrolipoamide + isobutyryl-CoA(4-) <-> S-(2-Methylpropanoyl)-dihydrolipoamide + CoA  (cytosol)
   Genes: SCU_RS11220

7. 3 methyl 2 oxopentanoate decarboxylase (3MOPDC2), EC 1.2.4.4
   3-methyl-2-oxopentanoate + H+ + Thiamine diphosphate -> 2-Methyl-1-hydroxybutyl-TPP + CO2  (cytosol)
   Genes: SCU_RS11230 and SCU_RS11225

8. 4-methyl-2-oxopentanoate decarboxylase (4MOPDC2), EC 1.2.4.4
   4-methyl-2-oxopentanoate + H+ + Thiamine diphosphate -> 3-Methyl-1-hydroxybutyl-TPP + CO2  (cytosol)
   Genes: SCU_RS11230 and SCU_RS11225

9. LPAMMBT, EC 1.2.4.4
   3-Methyl-1-hydroxybutyl-TPP + lipoamide <-> S-(3-Methylbutanoyl)-dihydrolipoamide + Thiamine diphosphate  (cytosol)
   Genes: SCU_RS11225 and SCU_RS11230

10. pyruvatethiamin diphosphate acetaldehydetransferase (ACLS_a), EC 2.2.1.6
   H+ + Pyruvate + Thiamine diphosphate -> CO2 + Hydroxy ethyl Thiamin diphosphate  (cytosol)
   Genes: SCU_RS09405 or (SCU_RS10090 and SCU_RS10095)

11. Lipoamide synthase (LPAMS), EC 1.2.4.1
   S-Acetyldihydrolipoamide + Thiamine diphosphate -> Hydroxy ethyl Thiamin diphosphate + lipoamide  (cytosol)
   Genes: SCU_RS10090 and SCU_RS10095

12. Isoleucine Transaminase (ILETA), EC 2.6.1.42
   2-Oxoglutarate + L-isoleucine <-> 3-methyl-2-oxopentanoate + L-glutamate  (cytosol)
   Genes: 1157377.3.1735_18.peg

13. Leucine Transaminase (LEUTA), EC 2.6.1.42, 2.6.1.6, 2.6.1.67
   2-Oxoglutarate + L-leucine <-> 4-methyl-2-oxopentanoate + L-glutamate  (cytosol)
   Genes: 1157377.3.1735_18.peg

14. Valine Transaminase (VALTA), EC 2.6.1.42, 2.6.1.6
   2-Oxoglutarate + L-valine <-> 3-methyl-2-oxobutanoate + L-glutamate  (cytosol)
   Genes: 1157377.3.1735_18.peg

15. methylmalonate-semialdehyde dehydrogenase (MMSAD1), EC 1.2.1.27
   2-methyl-3-oxopropanoate + CoA + NAD+ -> CO2 + NADH + Propanoyl-CoA  (cytosol)
   Genes: SCU_RS13555

16. methylmalonate-semialdehyde dehydrogenase (malonic semialdehyde) (MMSAD3), EC 1.2.1.27
   CoA + 3-oxopropanoate + NAD+ -> Acetyl-CoA + CO2 + NADH  (cytosol)
   Genes: SCU_RS13555

Genes: SCU_RS11220, SCU_RS11225, SCU_RS11230, SCU_RS09405, SCU_RS10090, SCU_RS10095, 1157377.3.1735_18.peg, SCU_RS13555